Nucleotide metabolism - Streptococcus pneumoniae ATCC 700669 (serotype 23F ST81 lineage)
KEGG pathway sne01232
Organism: Streptococcus pneumoniae ATCC 700669 (serotype 23F ST81 lineage) (Prokaryotes > Bacteria > Bacilli > Streptococcus)
Projected from a reference pathway through KEGG orthologs, so not all of it need apply to this organism.
Class: Pathway map

Deoxyribonucleotide biosynthesis, ADP/GDP/CDP/UDP => dATP/dGTP/dCTP/dUTP (module M00053, complete in this genome)
(1) ADP => dADP. dADP + Thioredoxin disulfide + H2O <=> Thioredoxin + ADP (R02017, EC 1.17.4.1). Catalysed by ribonucleoside-diphosphate reductase alpha chain: SPN23F10810; ribonucleoside-diphosphate reductase beta chain: SPN23F10820.
(2) dADP <=> dATP. ATP + dADP <=> ADP + dATP (R01137, EC 2.7.4.6). Catalysed by nucleoside-diphosphate kinase: ndk (SPN23F19800).
(3) New starting compound: GDP => dGDP. dGDP + Thioredoxin disulfide + H2O <=> GDP + Thioredoxin (R02019, EC 1.17.4.1). Catalysed by ribonucleoside-diphosphate reductase alpha chain: SPN23F10810; ribonucleoside-diphosphate reductase beta chain: SPN23F10820.
(4) dGDP <=> dGTP. ATP + dGDP <=> ADP + dGTP (R01857, EC 2.7.4.6). Catalysed by nucleoside-diphosphate kinase: ndk.
(5) New starting compound: CDP => dCDP. dCDP + Thioredoxin disulfide + H2O <=> Thioredoxin + CDP (R02024, EC 1.17.4.1). Catalysed by ribonucleoside-diphosphate reductase alpha chain: SPN23F10810; ribonucleoside-diphosphate reductase beta chain: SPN23F10820.
(6) dCDP <=> dCTP. ATP + dCDP <=> ADP + dCTP (R02326, EC 2.7.4.6). Catalysed by nucleoside-diphosphate kinase: ndk.
(7) New starting compound: UDP <=> dUDP. dUDP + Thioredoxin disulfide + H2O <=> Thioredoxin + UDP (R02018, EC 1.17.4.1). Catalysed by ribonucleoside-diphosphate reductase alpha chain: SPN23F10810; ribonucleoside-diphosphate reductase beta chain: SPN23F10820.
(8) dUDP <=> dUTP. ATP + dUDP <=> ADP + dUTP (R02331, EC 2.7.4.6). Catalysed by nucleoside-diphosphate kinase: ndk.

Pyrimidine deoxyribonucleotide biosynthesis, UDP => dTTP (module M00938, complete in this genome)
(1) UDP <=> dUDP. Reaction R02018 (SPN23F10810, SPN23F10820), as in step 7 of module M00053.
(2) dUDP <=> dUTP. Reaction R02331 (ndk), as in step 8 of module M00053.
(3) dUTP => dUMP. dUTP + H2O <=> dUMP + Diphosphate (R02100, EC 3.6.1.23). Catalysed by dUTP diphosphatase: SPN23F00390.
(4) dUMP => dTMP. dUMP + 5,10-Methylenetetrahydrofolate <=> Dihydrofolate + dTMP (R02101, EC 2.1.1.45). Catalysed by thymidylate synthase: thyA (SPN23F06050).
(5) dTMP => dTDP. ATP + dTMP <=> ADP + dTDP (R02094, EC 2.7.4.9). Catalysed by dTMP kinase: tmk (SPN23F08570).
(6) dTDP <=> dTTP. ATP + dTDP <=> ADP + dTTP (R02093, EC 2.7.4.6). Catalysed by nucleoside-diphosphate kinase: ndk.

Guanine ribonucleotide biosynthesis, IMP => GDP,GTP (module M00050, complete in this genome)
(1) IMP => Xanthosine 5'-phosphate. IMP + NAD+ + H2O <=> Xanthosine 5'-phosphate + NADH + H+ (R01130, EC 1.1.1.205). Catalysed by IMP dehydrogenase: guaB (SPN23F22610).
(2) Xanthosine 5'-phosphate => GMP. ATP + Xanthosine 5'-phosphate + Ammonia <=> AMP + Diphosphate + GMP (R01230, EC 6.3.5.2). Catalysed by GMP synthase (glutamine-hydrolysing): guaA (SPN23F14100). Alternatively: ATP + Xanthosine 5'-phosphate + L-Glutamine + H2O <=> AMP + Diphosphate + GMP + L-Glutamate (R01231, EC 6.3.5.2). Catalysed by GMP synthase (glutamine-hydrolysing): guaA.
(3) GMP <=> GDP. ATP + GMP <=> ADP + GDP (R00332, EC 2.7.4.8). Catalysed by guanylate kinase: gmk (SPN23F17410).
(4) GDP <=> GTP. ATP + GDP <=> ADP + GTP (R00330, EC 2.7.4.6). Catalysed by nucleoside-diphosphate kinase: ndk.

Pyrimidine ribonucleotide biosynthesis, UMP => UDP/UTP,CDP/CTP (module M00052, complete in this genome)
(1) UMP <=> UDP. ATP + UMP <=> ADP + UDP (R00158, EC 2.7.4.22). Catalysed by uridylate kinase: pyrH (SPN23F08660).
(2) UDP <=> UTP. ATP + UDP <=> ADP + UTP (R00156, EC 2.7.4.6). Catalysed by nucleoside-diphosphate kinase: ndk.
(3) UTP => CTP. ATP + UTP + Ammonia <=> ADP + Orthophosphate + CTP (R00571, EC 6.3.4.2). Catalysed by CTP synthase: pyrG (SPN23F04500). Alternatively: ATP + UTP + L-Glutamine + H2O <=> ADP + Orthophosphate + CTP + L-Glutamate (R00573, EC 6.3.4.2). Catalysed by CTP synthase: pyrG.
(4) CTP <=> CDP. ATP + CDP <=> ADP + CTP (R00570, EC 2.7.4.6). Catalysed by nucleoside-diphosphate kinase: ndk.

Adenine ribonucleotide biosynthesis, IMP => ADP,ATP (module M00049, complete in this genome)
(1) IMP => N6-(1,2-Dicarboxyethyl)-AMP. GTP + IMP + L-Aspartate <=> GDP + Orthophosphate + N6-(1,2-Dicarboxyethyl)-AMP (R01135, EC 6.3.4.4). Catalysed by adenylosuccinate synthase: purA (SPN23F00230).
(2) N6-(1,2-Dicarboxyethyl)-AMP => AMP. N6-(1,2-Dicarboxyethyl)-AMP <=> Fumarate + AMP (R01083, EC 4.3.2.2). Catalysed by adenylosuccinate lyase: purB (SPN23F00720).
(3) AMP <=> ADP. ATP + AMP <=> 2 ADP (R00127, EC 2.7.4.3). Catalysed by adenylate kinase: adk (SPN23F02200).
(4) ADP <=> ATP. ATP + NDP <=> ADP + Nucleoside triphosphate (R00331, EC 2.7.4.6). Catalysed by nucleoside-diphosphate kinase: ndk.

Further reactions
  Inosine <=> Hypoxanthine. Inosine + Orthophosphate <=> Hypoxanthine + alpha-D-Ribose 1-phosphate (R01863, EC 2.4.2.1). Catalysed by purine-nucleoside phosphorylase: punA (SPN23F07520); purine-nucleoside phosphorylase: deoD (SPN23F07570).
  Guanosine <=> Guanine. Guanosine + Orthophosphate <=> Guanine + alpha-D-Ribose 1-phosphate (R02147, EC 2.4.2.1). Catalysed by purine-nucleoside phosphorylase: punA; purine-nucleoside phosphorylase: deoD.
  Adenine <=> AMP. AMP + Diphosphate <=> Adenine + 5-Phospho-alpha-D-ribose 1-diphosphate (R00190, EC 2.4.2.7). Catalysed by adenine phosphoribosyltransferase: apt (SPN23F15940).
  Hypoxanthine => IMP. IMP + Diphosphate <=> Hypoxanthine + 5-Phospho-alpha-D-ribose 1-diphosphate (R01132, EC 2.4.2.8). Catalysed by hypoxanthine phosphoribosyltransferase: hpt (SPN23F00120).
  GMP => IMP. IMP + Ammonia + NADP+ <=> GMP + NADPH + H+ (R01134, EC 1.7.1.7). Catalysed by GMP reductase: SPN23F11440.
  Deoxyguanosine <=> Guanine. Deoxyguanosine + Orthophosphate <=> Guanine + 2-Deoxy-D-ribose 1-phosphate (R01969, EC 2.4.2.1). Catalysed by purine-nucleoside phosphorylase: punA; purine-nucleoside phosphorylase: deoD.
  Guanine => GMP. GMP + Diphosphate <=> Guanine + 5-Phospho-alpha-D-ribose 1-diphosphate (R01229, EC 2.4.2.22, 2.4.2.8). Catalysed by hypoxanthine phosphoribosyltransferase: hpt; xanthine phosphoribosyltransferase: xpt (SPN23F18620).
  dGMP <=> dGDP. ATP + dGMP <=> ADP + dGDP (R02090, EC 2.7.4.8). Catalysed by guanylate kinase: gmk.
  Uracil => UMP. UMP + Diphosphate <=> Uracil + 5-Phospho-alpha-D-ribose 1-diphosphate (R00966, EC 2.4.2.9). Catalysed by uracil phosphoribosyltransferase: upp (SPN23F06690); pyrimidine operon attenuation protein / uracil phosphoribosyltransferase: pyrR (SPN23F11720).
  UMP => Uridine. UMP + H2O <=> Uridine + Orthophosphate (R00963, EC 3.1.3.-). Catalysed by pyrimidine 5'-nucleotidase: SPN23F10740.
  Uridine => UMP. ATP + Uridine <=> ADP + UMP (R00964, EC 2.7.1.48). Catalysed by uridine kinase: SPN23F01970, udk (SPN23F11080).
  Uridine => UMP. GTP + Uridine <=> GDP + UMP (R00968, EC 2.7.1.48). Catalysed by uridine kinase: SPN23F01970, udk.
  Uridine <=> Uracil. Uridine + Orthophosphate <=> Uracil + alpha-D-Ribose 1-phosphate (R01876, EC 2.4.2.2). Catalysed by pyrimidine-nucleoside phosphorylase: deoA (SPN23F07630).
  CMP => Cytidine. CMP + H2O <=> Cytidine + Orthophosphate (R00511, EC 3.1.3.-). Catalysed by pyrimidine 5'-nucleotidase: SPN23F10740.
  Cytidine => CMP. ATP + Cytidine <=> ADP + CMP (R00513, EC 2.7.1.48). Catalysed by uridine kinase: SPN23F01970, udk.
  CMP <=> CDP. ATP + CMP <=> ADP + CDP (R00512, EC 2.7.4.25). Catalysed by CMP/dCMP kinase: cmk (SPN23F16170).
  Cytidine => CMP. GTP + Cytidine <=> GDP + CMP (R00517, EC 2.7.1.48). Catalysed by uridine kinase: SPN23F01970, udk.
  Cytidine => Uridine. Cytidine + H2O <=> Uridine + Ammonia (R01878, EC 3.5.4.5). Catalysed by cytidine deaminase: cdd (SPN23F07650).
  Cytidine <=> Cytosine. Cytidine + Orthophosphate <=> Cytosine + alpha-D-Ribose 1-phosphate (R02296, EC 2.4.2.2). Catalysed by pyrimidine-nucleoside phosphorylase: deoA.
  dCMP => dUMP. dCMP + H2O <=> dUMP + Ammonia (R01663, EC 3.5.4.12). Catalysed by dCMP deaminase: SPN23F06680.
  dUMP => dUDP. ATP + dUMP <=> ADP + dUDP (R02098, EC 2.7.4.9). Catalysed by dTMP kinase: tmk.
  dUMP => Deoxyuridine. dUMP + H2O <=> Deoxyuridine + Orthophosphate (R02102, EC 3.1.3.-). Catalysed by pyrimidine 5'-nucleotidase: SPN23F10740.
  Deoxyuridine => dUMP. ATP + Deoxyuridine <=> ADP + dUMP (R02099, EC 2.7.1.21). Catalysed by thymidine kinase: tdk (SPN23F09420).
  dCMP => Deoxycytidine. dCMP + H2O <=> Deoxycytidine + Orthophosphate (R01664, EC 3.1.3.-). Catalysed by pyrimidine 5'-nucleotidase: SPN23F10740.
  dCMP <=> dCDP. ATP + dCMP <=> ADP + dCDP (R01665, EC 2.7.4.25). Catalysed by CMP/dCMP kinase: cmk.
  Deoxycytidine => Deoxyuridine. Deoxycytidine + H2O <=> Deoxyuridine + Ammonia (R02485, EC 3.5.4.5). Catalysed by cytidine deaminase: cdd.
  dTMP => Thymidine. dTMP + H2O <=> Thymidine + Orthophosphate (R01569, EC 3.1.3.-). Catalysed by pyrimidine 5'-nucleotidase: SPN23F10740.
  Thymidine => dTMP. ATP + Thymidine <=> ADP + dTMP (R01567, EC 2.7.1.21). Catalysed by thymidine kinase: tdk.
  Thymidine <=> Thymine. Thymidine + Orthophosphate <=> Thymine + 2-Deoxy-D-ribose 1-phosphate (R01570, EC 2.4.2.2). Catalysed by pyrimidine-nucleoside phosphorylase: deoA.
  Adenosine <=> Adenine. Adenosine + Orthophosphate <=> Adenine + alpha-D-Ribose 1-phosphate (R01561, EC 2.4.2.1). Catalysed by purine-nucleoside phosphorylase: punA; purine-nucleoside phosphorylase: deoD.
  Xanthine => Xanthosine 5'-phosphate. Xanthosine 5'-phosphate + Diphosphate <=> Xanthine + 5-Phospho-alpha-D-ribose 1-diphosphate (R02142, EC 2.4.2.22, 2.4.2.8). Catalysed by hypoxanthine phosphoribosyltransferase: hpt; xanthine phosphoribosyltransferase: xpt.
  Xanthosine <=> Xanthine. Xanthosine + Orthophosphate <=> Xanthine + alpha-D-Ribose 1-phosphate (R02297, EC 2.4.2.1). Catalysed by purine-nucleoside phosphorylase: punA; purine-nucleoside phosphorylase: deoD.
  ATP => dATP. ATP + Formate <=> dATP + CO2 + H2O (R11634, EC 1.1.98.6). Catalysed by ribonucleoside-triphosphate reductase (formate): nrdD (SPN23F01930).
  GTP => dGTP. GTP + Formate <=> dGTP + CO2 + H2O (R11633, EC 1.1.98.6). Catalysed by ribonucleoside-triphosphate reductase (formate): nrdD.
  UTP => dUTP. UTP + Formate <=> dUTP + CO2 + H2O (R11635, EC 1.1.98.6). Catalysed by ribonucleoside-triphosphate reductase (formate): nrdD.
  CTP => dCTP. CTP + Formate <=> dCTP + CO2 + H2O (R11636, EC 1.1.98.6). Catalysed by ribonucleoside-triphosphate reductase (formate): nrdD.
  XTP => Xanthosine 5'-phosphate. XTP + H2O <=> Xanthosine 5'-phosphate + Diphosphate (R02720, EC 3.6.1.66). Catalysed by XTP/dITP diphosphohydrolase: SPN23F18930.
  dIDP <=> dITP. ATP + dIDP <=> ADP + dITP (R03530, EC 2.7.4.6). Catalysed by nucleoside-diphosphate kinase: ndk.
  dITP => 2'-Deoxyinosine 5'-phosphate. dITP + H2O <=> 2'-Deoxyinosine 5'-phosphate + Diphosphate (R03531, EC 3.6.1.66). Catalysed by XTP/dITP diphosphohydrolase: SPN23F18930.
  Deoxyinosine <=> Hypoxanthine. Deoxyinosine + Orthophosphate <=> Hypoxanthine + 2-Deoxy-D-ribose 1-phosphate (R02748, EC 2.4.2.1). Catalysed by purine-nucleoside phosphorylase: punA; purine-nucleoside phosphorylase: deoD.
  IDP <=> ITP. ATP + IDP <=> ADP + ITP (R00722, EC 2.7.4.6). Catalysed by nucleoside-diphosphate kinase: ndk.
  dAMP <=> dADP. ATP + dAMP <=> ADP + dADP (R01547, EC 2.7.4.3). Catalysed by adenylate kinase: adk.
  Deoxyadenosine <=> Adenine. Deoxyadenosine + Orthophosphate <=> Adenine + 2-Deoxy-D-ribose 1-phosphate (R02557, EC 2.4.2.1). Catalysed by purine-nucleoside phosphorylase: punA; purine-nucleoside phosphorylase: deoD.

Modules complete in this genome
  Adenine ribonucleotide biosynthesis, IMP => ADP,ATP (M00049)
  Guanine ribonucleotide biosynthesis, IMP => GDP,GTP (M00050)
  Pyrimidine ribonucleotide biosynthesis, UMP => UDP/UTP,CDP/CTP (M00052)
  Deoxyribonucleotide biosynthesis, ADP/GDP/CDP/UDP => dATP/dGTP/dCTP/dUTP (M00053)
  Pyrimidine deoxyribonucleotide biosynthesis, UDP => dTTP (M00938)
